Cardiolipin Biosynthesis CL(14:0/i-16:0/17:0/a-17:0) (SMP0203588)

Organism: Homo sapiens
Category: Metabolite Pathway / Metabolic

Summary:
Cardiolipin (CL) is an important component of the inner mitochondrial membrane where it constitutes about 20% of the total lipid composition. It is essential for the optimal function of numerous enzymes that are involved in mitochondrial energy metabolism (Wikipedia). Cardiolipin biosynthesis occurs mainly in the mitochondria, but there also exists an alternative synthesis route for CDP-diacylglycerol that takes place in the endoplasmic reticulum. This second route may supplement this pathway. All membrane-localized enzymes are coloured dark green in the image. First, dihydroxyacetone phosphate (or glycerone phosphate) from glycolysis is used by the cytosolic enzyme glycerol-3-phosphate dehydrogenase [NAD(+)] to synthesize sn-glycerol 3-phosphate. Second, the mitochondrial outer membrane enzyme glycerol-3-phosphate acyltransferase esterifies an acyl-group to the sn-1 position of sn-glycerol 3-phosphate to form 1-acyl-sn-glycerol 3-phosphate (lysophosphatidic acid or LPA). Third, the enzyme 1-acyl-sn-glycerol-3-phosphate acyltransferase converts LPA into phosphatidic acid (PA or 1,2-diacyl-sn-glycerol 3-phosphate) by esterifying an acyl-group to the sn-2 position of the glycerol backbone. PA is then transferred to the inner mitochondrial membrane to continue cardiolipin synthesis. Fourth, magnesium-dependent phosphatidate cytidylyltransferase catalyzes the conversion of PA into CDP-diacylglycerol. Fifth, CDP-diacylglycerol--glycerol-3-phosphate 3-phosphatidyltransferase synthesizes phosphatidylglycerophosphate (PGP). Sixth, phosphatidylglycerophosphatase and protein-tyrosine phosphatase dephosphorylates PGP to form phosphatidylglycerol (PG). Last, cardiolipin synthase catalyzes the synthesis of cardiolipin by transferring a phosphatidyl group from a second CDP-diacylglycerol to PG. It requires a divalent metal cation cofactor.

References:
PMID 16678169, PMID 21173190, PMID 22409430, PMID 16460752, PMID 24549054, PMID 7772607, PMID 14702039, PMID 17974005